ECOR32_model (tsuruubi/ECORMA): Reactions with no subsystem
Organism: an organism or community that the file does not name
352 reactions and 13 genes.

1. Acyl-CoA dehydrogenase (decanoyl-CoA) (ACOAD4), EC 1.3.99.3
   Decanoyl-CoA (n-C10:0CoA) + NAD+ => Trans-Dec-2-enoyl-CoA + H+ + NADH  (cytosol)
   Genes: ECOR32_cds_1479
   MetaNetX MNXR95311

2. Acyl-CoA dehydrogenase (dodecanoyl-CoA) (ACOAD5)
   Dodecanoyl-CoA (n-C12:0CoA) + NAD+ => Trans-Dodec-2-enoyl-CoA + H+ + NADH  (cytosol)
   Genes: ECOR32_cds_1479
   Rhea 45408, 45409; MetaNetX MNXR95313

3. AMP deaminase (AMPD2)
   AMP + H2O => IMP + Ammonia  (cytosol)
   Genes: ECOR32_cds_1830

4. Flavodoxin reductase (NADPH) (FLDR), EC 1.19.1.1
   Flavodoxin (oxidized) - obsolete + H+ + NADPH => Flavodoxin (reduced) - obsolete + NADP+  (cytosol)
   Genes: ECOR32_cds_0769 or ECOR32_cds_2871 or (ECOR32_cds_0769 and ECOR32_cds_4045) or (ECOR32_cds_2871 and ECOR32_cds_4045)
   KEGG R11485; MetaNetX MNXR99598

5. Glutaredoxin reductase (GRXR), EC 1.8.4.2
   Glutaredoxin (oxidized) + 2 Reduced glutathione => Glutaredoxin (reduced) + Oxidized glutathione  (cytosol)
   Genes: ECOR32_cds_0036 or ECOR32_cds_1041 or ECOR32_cds_1624 or ECOR32_cds_2280 or ECOR32_cds_4190
   MetaNetX MNXR100431

6. NADH peroxidase (NADHPO), EC 1.11.1.1
   Hydrogen peroxide + H+ + NADH => 2 H2O + NAD+  (cytosol)
   Genes: ECOR32_cds_2945 and ECOR32_cds_2947
   Rhea 18509, 18510; KEGG R00090; MetaNetX MNXR101879

7. Phosphonate hydrogenase (periplasm) (PPTHpp)
   H2O + Phosphonate => Hydrogen + Phosphate  (periplasm)
   Genes: ECOR32_cds_1344
   Rhea 29451, 29452; MetaNetX MNXR103149

8. (R)-Propane-1,2-diol exchange (EX_12ppd__R_e)
   (R)-Propane-1,2-diol <=>  (extracellular space)

9. (S)-Propane-1,2-diol exchange (EX_12ppd__S_e)
   (S)-Propane-1,2-diol <=>  (extracellular space)

10. 1,4-alpha-D-glucan exchange (EX_14glucan_e), EC 2.4.1.161
   1,4-alpha-D-glucan <=>  (extracellular space)

11. 1,5-Diaminopentane exchange (EX_15dap_e)
   1,5-Diaminopentane <=>  (extracellular space)

12. 2',3'-Cyclic AMP exchange (EX_23camp_e)
   2',3'-Cyclic AMP <=>  (extracellular space)

13. 2',3'-Cyclic CMP exchange (EX_23ccmp_e)
   2',3'-Cyclic CMP <=>  (extracellular space)

14. 2',3'-Cyclic GMP exchange (EX_23cgmp_e)
   2',3'-Cyclic GMP <=>  (extracellular space)

15. 2',3'-Cyclic UMP exchange (EX_23cump_e)
   2',3'-Cyclic UMP <=>  (extracellular space)

16. 2,3-diaminopropionate exchange (EX_23dappa_e)
   2,3-diaminopropionate <=>  (extracellular space)

17. 2 5 diketo D gluconate exchange (EX_25dkglcn_e)
   2,5-diketo-D-gluconate <=>  (extracellular space)

18. Meso-2,6-Diaminoheptanedioate exchange (EX_26dap__M_e)
   Meso-2,6-Diaminoheptanedioate <=>  (extracellular space)

19. EX_2ameph_e
   2-Aminoethylphosphonate <=>  (extracellular space)

20. 2-Dehydro-3-deoxy-D-gluconate exchange (EX_2ddglcn_e)
   2-Dehydro-3-deoxy-D-gluconate <=>  (extracellular space)

21. 3,4-Dihydroxyphenylacetaldehyde exchange (EX_34dhpac_e)
   3,4-Dihydroxyphenylacetaldehyde <=>  (extracellular space)

22. 3'-AMP exchange (EX_3amp_e)
   3 AMP <=>  (extracellular space)

23. 3'-cmp exchange (EX_3cmp_e)
   3 CMP <=>  (extracellular space)

24. 3'-GMP exchange (EX_3gmp_e)
   Guanosine 3 phosphate <=>  (extracellular space)

25. 3-hydroxycinnamic acid exchange (EX_3hcinnm_e)
   3-hydroxycinnamic acid <=>  (extracellular space)

26. 3 hydroxy phenylacetic acid exhcnage (EX_3hoxpac_e)
   3 Hydroxyphenylacetic acid C8H8O3 <=>  (extracellular space)

27. 3-(3-hydroxy-phenyl)propionate exchange (EX_3hpppn_e)
   3-(3-hydroxy-phenyl)propionate <=>  (extracellular space)

28. 3-Methylbutanoic acid exchange (EX_3mb_e)
   3-Methylbutanoic acid <=>  (extracellular space)

29. 3 Phospho D glycerate exchange (EX_3pg_e)
   3-Phospho-D-glycerate <=>  (extracellular space)

30. 3'-UMP exchange (EX_3ump_e)
   3 UMP <=>  (extracellular space)

31. 4-Aminobutanoate exchange (EX_4abut_e)
   4-Aminobutanoate <=>  (extracellular space)

32. 4-aminobenzoyl-glutamate exchange (EX_4abzglu_e)
   4-aminobenzoyl-glutamate <=>  (extracellular space)

33. 4-Hydroxy-benzyl alcohol exchange (EX_4hba_e)
   4-Hydroxy-benzyl alcohol <=>  (extracellular space)

34. EX 4hbz LPAREN e RPAREN (EX_4hbz_e)
   4-Hydroxybenzoate <=>  (extracellular space)

35. 4 hydroxy phenylacetic acid exhcnage (EX_4hoxpac_e)
   4 Hydroxyphenylacetic acid C8H8O3 <=>  (extracellular space)

36. 4-Hydroxyphenylacetaldehyde exchange (EX_4hoxpacd_e)
   4-Hydroxyphenylacetaldehyde <=>  (extracellular space)

37. 4 hydroxyphenylacetate exchange (EX_4hphac_e)
   4-Hydroxyphenylacetate <=>  (extracellular space)

38. 4-Hydroxy-L-threonine Exchange (EX_4hthr_e)
   4-Hydroxy-L-threonine <=>  (extracellular space)

39. EX_5drib_e
   5'-deoxyribose <=>  (extracellular space)

40. EX_5mdru1p_e
   5-Methylthio-5-deoxy-D-ribulose 1-phosphate <=>  (extracellular space)

41. 6 amino penicillanic acid exchange (EX_6apa_e)
   6 Aminopenicillanic acid <=>  (extracellular space)

42. L-alanine-D-glutamate-meso-2,6-diaminoheptanedioate-D-alanine exchange (EX_LalaDgluMdapDala_e)
   L-alanine-D-glutamate-meso-2,6-diaminoheptanedioate-D-alanine <=>  (extracellular space)

43. L-alanine-D-glutamate-meso-2,6-diaminoheptanedioate exchange (EX_LalaDgluMdap_e)
   L-alanine-D-glutamate-meso-2,6-diaminoheptanedioate <=>  (extracellular space)

44. L-alanine-D-glutamate exchange (EX_LalaDglu_e)
   L-alanine-D-glutamate <=>  (extracellular space)

45. L-alanine-L-glutamate exchange (EX_LalaLglu_e)
   L-alanine-L-glutamate <=>  (extracellular space)

46. R  3 Hydroxy 4Z decenic acid exchange (EX_R3hdec4e_e)
   3 Hydroxy 4Z decenic acid <=>  (extracellular space)

47. Acetate exchange (EX_ac_e)
   Acetate <=>  (extracellular space)

48. Acetaldehyde exchange (EX_acald_e)
   Acetaldehyde <=>  (extracellular space)

49. N-Acetyl-D-galactosamine 1-phosphate exchange (EX_acgal1p_e)
   N-Acetyl-D-galactosamine 1-phosphate <=>  (extracellular space)

50. N-Acetyl-D-galactosamine exchange (EX_acgal_e)
   N-Acetyl-D-galactosamine <=>  (extracellular space)

51. N-Acetyl-D-glucosamine 1-phosphate exchange (EX_acgam1p_e)
   N-Acetyl-D-glucosamine 1-phosphate <=>  (extracellular space)

52. N-Acetyl-D-glucosamine exchange (EX_acgam_e)
   N-Acetyl-D-glucosamine <=>  (extracellular space)

53. N-Acetyl-D-mannosamine exchange (EX_acmana_e)
   N-Acetyl-D-mannosamine <=>  (extracellular space)

54. N-Acetylmuramate exchange (EX_acmum_e)
   N-Acetylmuramate <=>  (extracellular space)

55. N-Acetylneuraminate exchange (EX_acnam_e)
   N-Acetylneuraminate <=>  (extracellular space)

56. Cisaconitate exchange (EX_acon_C_e)
   Cis-Aconitate <=>  (extracellular space)

57. O-Acetyl-L-serine exchange (EX_acser_e)
   O-Acetyl-L-serine <=>  (extracellular space)

58. EX actn R LPAREN e RPAREN (EX_actn__R_e)
   R Acetoin <=>  (extracellular space)

59. Adenine exchange (EX_ade_e)
   Adenine <=>  (extracellular space)

60. Adenosine exchange (EX_adn_e)
   Adenosine <=>  (extracellular space)

61. Agmatine exchange (EX_agm_e)
   Agmatine <=>  (extracellular space)

62. 2-Oxoglutarate exchange (EX_akg_e)
   2-Oxoglutarate <=>  (extracellular space)

63. Beta-Alanine exchange (EX_ala_B_e)
   Beta-Alanine <=>  (extracellular space)

64. D-Alanine exchange (EX_ala__D_e)
   D-Alanine <=>  (extracellular space)

65. L-Alanine exchange (EX_ala__L_e)
   L-Alanine <=>  (extracellular space)

66. D-Alanyl-D-alanine exchange (EX_alaala_e)
   D-Alanyl-D-alanine <=>  (extracellular space)

67. D-Allose exchange (EX_all__D_e)
   D-Allose <=>  (extracellular space)

68. Allantoin exchange (EX_alltn_e)
   Allantoin <=>  (extracellular space)

69. AMP exchange (EX_amp_e)
   AMP <=>  (extracellular space)

70. N-Acetyl-D-glucosamine(anhydrous)N-Acetylmuramic acid exchange (EX_anhgm_e)
   N-Acetyl-D-glucosamine(anhydrous)N-Acetylmuramic acid <=>  (extracellular space)

71. D Arabinose exchange (EX_arab__D_e)
   D Arabinose <=>  (extracellular space)

72. L-Arabinose exchange (EX_arab__L_e)
   L-Arabinose <=>  (extracellular space)

73. 4-Hydroxy-benzyl alcohol exchange (EX_arbt6p_e)
   Arbutin 6-phosphate <=>  (extracellular space)

74. Arbutin exchange (EX_arbt_e)
   Arbutin <=>  (extracellular space)

75. L-Arginine exchange (EX_arg__L_e)
   L-Arginine <=>  (extracellular space)

76. L-Ascorbate exchange (EX_ascb__L_e)
   L-Ascorbate <=>  (extracellular space)

77. L-Asparagine exchange (EX_asn__L_e)
   L-Asparagine <=>  (extracellular space)

78. Arsenite exchange (EX_aso3_e)
   Arsenite <=>  (extracellular space)

79. Arsenate exchange (EX_aso4_e)
   Arsenate <=>  (extracellular space)

80. L-Aspartate exchange (EX_asp__L_e)
   L-Aspartate <=>  (extracellular space)

81. R R  2 3 Butanediol exchange (EX_btd_RR_e)
   R R 2 3 Butanediol <=>  (extracellular space)

82. Butyrate (n-C4:0) exchange (EX_but_e)
   Butyrate (n-C4:0) <=>  (extracellular space)

83. Butanesulfonate exchange (EX_butso3_e)
   Butanesulfonate <=>  (extracellular space)

84. Benzoate exchange (EX_bz_e)
   Benzoate <=>  (extracellular space)

85. Benzaldehyde exchange (EX_bzal_e)
   Benzaldehyde <=>  (extracellular space)

86. Calcium exchange (EX_ca2_e), EC 3.6.3.8
   Calcium <=>  (extracellular space)

87. Cellobiose exchange (EX_cellb_e)
   Cellobiose <=>  (extracellular space)

88. Cys-Gly exchange (EX_cgly_e)
   Cys Gly <=>  (extracellular space)

89. Choline exchange (EX_chol_e)
   Choline <=>  (extracellular space)

90. EX chols LPAREN e RPAREN (EX_chols_e)
   Choline sulfate <=>  (extracellular space)

91. Chitobiose exchange (EX_chtbs_e)
   N,N'-diacetylchitobiose <=>  (extracellular space)

92. Trans Cinnamate exchange (EX_cinnm_e)
   Trans-Cinnamate <=>  (extracellular space)

93. Citrate exchange (EX_cit_e)
   Citrate <=>  (extracellular space)

94. L-Citrulline exchange (EX_citr__L_e)
   L-Citrulline <=>  (extracellular space)

95. Chloride exchange (EX_cl_e)
   Chloride <=>  (extracellular space)

96. Carboxymycobactin T  R8 carbon  final carbon is carboxyl group  exchange (EX_cmcbtt_e)
   Carboxymycobactin T (R=8 carbon, final carbon is carboxyl group) <=>  (extracellular space)

97. CMP exchange (EX_cmp_e)
   CMP <=>  (extracellular space)

98. CO2 exchange (EX_co2_e)
   CO2 <=>  (extracellular space)

99. Co2+ exchange (EX_cobalt2_e)
   Co2+ <=>  (extracellular space)

100. L-Carnitine exchange (EX_crn_e)
   L-Carnitine <=>  (extracellular space)

101. Cytosine exchange (EX_csn_e)
   Cytosine <=>  (extracellular space)

102. Crotonobetaine exchange (EX_ctbt_e)
   Crotonobetaine <=>  (extracellular space)

103. Cu2+ exchange (EX_cu2_e)
   Copper <=>  (extracellular space)

104. Cu+ exchange (EX_cu_e)
   Cu+ <=>  (extracellular space)

105. Hydrogen cyanide exchange (EX_cyan_e)
   Hydrogen cyanide <=>  (extracellular space)

106. Cyanate exchange (EX_cynt_e)
   Cyanate <=>  (extracellular space)

107. D-Cysteine exchange (EX_cys__D_e)
   D-Cysteine <=>  (extracellular space)

108. L-Cysteine exchange (EX_cys__L_e)
   L-Cysteine <=>  (extracellular space)

109. Cytidine exchange (EX_cytd_e)
   Cytidine <=>  (extracellular space)

110. Deoxyadenosine exchange (EX_dad_2_e)
   Deoxyadenosine <=>  (extracellular space)

111. DAMP exchange (EX_damp_e)
   DAMP <=>  (extracellular space)

112. Decanoate (n-C10:0) exchange (EX_dca_e)
   Decanoate (n-C10:0) <=>  (extracellular space)

113. DCMP exchange (EX_dcmp_e)
   DCMP <=>  (extracellular space)

114. Deoxycytidine exchange (EX_dcyt_e)
   Deoxycytidine <=>  (extracellular space)

115. Dodecanoate (n-C12:0) exchange (EX_ddca_e)
   Dodecanoate (n-C12:0) <=>  (extracellular space)

116. DGMP exchange (EX_dgmp_e)
   DGMP <=>  (extracellular space)

117. Deoxyguanosine exchange (EX_dgsn_e)
   Deoxyguanosine <=>  (extracellular space)

118. Dihydroxyacetone exchange (EX_dha_e)
   Dihydroxyacetone <=>  (extracellular space)

119. DIMP exchange (EX_dimp_e)
   DIMP C10H12N4O7P <=>  (extracellular space)

120. Deoxyinosine exchange (EX_din_e)
   Deoxyinosine <=>  (extracellular space)

121. Dimethyl sulfide exchange (EX_dms_e)
   Dimethyl sulfide <=>  (extracellular space)

122. Dimethyl sulfoxide exchange (EX_dmso_e)
   Dimethyl sulfoxide <=>  (extracellular space)

123. Dopamine exchange (EX_dopa_e)
   Dopamine <=>  (extracellular space)

124. Deoxy D Ribose exchange (EX_drib_e)
   Deoxyribose <=>  (extracellular space)

125. DTMP exchange (EX_dtmp_e)
   DTMP <=>  (extracellular space)

126. DUMP exchange (EX_dump_e)
   DUMP <=>  (extracellular space)

127. Deoxyuridine exchange (EX_duri_e)
   Deoxyuridine <=>  (extracellular space)

128. 1-deoxy-D-xylulose Exchange (EX_dxyl_e)
   1-deoxy-D-xylulose <=>  (extracellular space)

129. Enterochelin exchange (EX_enter_e)
   Enterochelin <=>  (extracellular space)

130. Ethanolamine exchange (EX_etha_e)
   Ethanolamine <=>  (extracellular space)

131. Ethanesulfonate exchange (EX_ethso3_e)
   Ethanesulfonate <=>  (extracellular space)

132. Ethanol exchange (EX_etoh_e)
   Ethanol <=>  (extracellular space)

133. D-fructose 6-phosphate exchange (EX_f6p_e)
   D-Fructose 6-phosphate <=>  (extracellular space)

134. Exchange of Flavin adenine dinucleotide oxidized (EX_fad_e)
   FAD <=>  (extracellular space)

135. Formaldehyde exchange (EX_fald_e)
   Formaldehyde <=>  (extracellular space)

136. Iron III  chelated carboxymycobactin T  R8 carbon  final carbon is carboxyl group  exchange (EX_fcmcbtt_e)
   Iron(III) chelated carboxymycobactin T (R=8 carbon, final carbon is carboxyl group) <=>  (extracellular space)

137. Fe2+ exchange (EX_fe2_e)
   Fe2+ <=>  (extracellular space)

138. Fe3+ exchange (EX_fe3_e)
   Iron (Fe3+) <=>  (extracellular space)

139. Fe(III)dicitrate exchange (EX_fe3dcit_e)
   Fe(III)dicitrate <=>  (extracellular space)

140. 2-3-dihydroxybenzoylserine trimer-Fe-III Exchange (EX_fe3dhbzs3_e)
   2-3-dihydroxybenzoylserine trimer-Fe-III <=>  (extracellular space)

141. Ferric 2,3-dihydroxybenzoylserine exchange (EX_fe3dhbzs_e)
   Ferric 2,3-dihydroxybenzoylserine <=>  (extracellular space)

142. Ferrypyoverdine  P putida KT2440 specific  exchange (EX_fe3pyovd_kt_e)
   Ferrypyoverdine P putida KT2440 specific <=>  (extracellular space)

143. Fe-enterobactin exchange (EX_feenter_e)
   Fe-enterobactin <=>  (extracellular space)

144. Ferroxamine exchange (EX_feoxam_e)
   Generic ferrioxamine-Fe-III <=>  (extracellular space)

145. Ferroxamine minus Fe(3) exchange (EX_feoxam_un_e)
   Ferroxamine minus Fe(3) <=>  (extracellular space)

146. FMN exchange (EX_fmn_e)
   FMN C17H19N4O9P <=>  (extracellular space)

147. Formate exchange (EX_for_e)
   Formate <=>  (extracellular space)

148. D-Fructose exchange (EX_fru_e)
   D-Fructose <=>  (extracellular space)

149. Fructoselysine exchange (EX_frulys_e)
   Fructoselysine <=>  (extracellular space)

150. D-Fructuronate exchange (EX_fruur_e)
   D-Fructuronate <=>  (extracellular space)

151. L-Fucose exchange (EX_fuc__L_e)
   L-Fucose <=>  (extracellular space)

152. Fumarate exchange (EX_fum_e)
   Fumarate <=>  (extracellular space)

153. D-Glucose 1-phosphate exchange (EX_g1p_e)
   D-Glucose 1-phosphate <=>  (extracellular space)

154. Sn-Glycero-3-phosphocholine exchange (EX_g3pc_e)
   Sn-Glycero-3-phosphocholine <=>  (extracellular space)

155. Sn-Glycero-3-phosphoethanolamine exchange (EX_g3pe_e)
   Sn-Glycero-3-phosphoethanolamine <=>  (extracellular space)

156. Glycerophosphoglycerol exchange (EX_g3pg_e)
   Glycerophosphoglycerol <=>  (extracellular space)

157. Sn-Glycero-3-phospho-1-inositol exchange (EX_g3pi_e)
   Sn-Glycero-3-phospho-1-inositol <=>  (extracellular space)

158. Glycerophosphoserine exchange (EX_g3ps_e)
   Glycerophosphoserine <=>  (extracellular space)

159. 4-Hydroxy-benzyl alcohol exchange (EX_g6p_B_e)
   Beta D glucose 6 phosphate <=>  (extracellular space)

160. D-Glucose 6-phosphate exchange (EX_g6p_e)
   D-Glucose 6-phosphate <=>  (extracellular space)

161. Alpha-D-Galactose 1-phosphate exchange (EX_gal1p_e)
   Alpha-D-Galactose 1-phosphate <=>  (extracellular space)

162. Beta D-Galactose exchange (EX_gal_bD_e)
   Beta D-Galactose <=>  (extracellular space)

163. D-Galactose exchange (EX_gal_e)
   D-Galactose <=>  (extracellular space)

164. D Galactosamine exchange (EX_galam_e)
   D Galactosamine C6H13NO5 <=>  (extracellular space)

165. D-Galactarate exchange (EX_galct__D_e)
   D-Galactarate <=>  (extracellular space)

166. D-Galactonate exchange (EX_galctn__D_e)
   D-Galactonate <=>  (extracellular space)

167. L-Galactonate exchange (EX_galctn__L_e)
   L-Galactonate <=>  (extracellular space)

168. Galactitol exchange (EX_galt_e)
   Galactitol <=>  (extracellular space)

169. D-Galacturonate exchange (EX_galur_e)
   D-Galacturonate <=>  (extracellular space)

170. D-Glucosamine 6-phosphate exchange (EX_gam6p_e)
   D-Glucosamine 6-phosphate <=>  (extracellular space)

171. D-Glucosamine exchange (EX_gam_e)
   D-Glucosamine <=>  (extracellular space)

172. GDP exchange (EX_gdp_e)
   GDP <=>  (extracellular space)

173. D-Glucose exchange (EX_glc__D_e)
   D-Glucose <=>  (extracellular space)

174. D-Gluconate exchange (EX_glcn_e)
   D-Gluconate <=>  (extracellular space)

175. D-Glucarate exchange (EX_glcr_e)
   D-Glucarate <=>  (extracellular space)

176. D-Glucuronate 1-phosphate exchange (EX_glcur1p_e)
   D-Glucuronate 1-phosphate <=>  (extracellular space)

177. D-Glucuronate exchange (EX_glcur_e)
   D-Glucuronate <=>  (extracellular space)

178. L-Glutamine exchange (EX_gln__L_e)
   L-Glutamine <=>  (extracellular space)

179. L-Glutamate exchange (EX_glu__L_e)
   L-Glutamate <=>  (extracellular space)

180. Glycine exchange (EX_gly_e)
   Glycine <=>  (extracellular space)

181. D-Glyceraldehyde exchange (EX_glyald_e)
   D-Glyceraldehyde <=>  (extracellular space)

182. Glycine betaine exchange (EX_glyb_e)
   Glycine betaine <=>  (extracellular space)

183. Glycerol 2-phosphate exchange (EX_glyc2p_e)
   Glycerol 2-phosphate <=>  (extracellular space)

184. Glycerol 3-phosphate exchange (EX_glyc3p_e)
   Glycerol 3-phosphate <=>  (extracellular space)

185. (R)-Glycerate exchange (EX_glyc__R_e)
   (R)-Glycerate <=>  (extracellular space)

186. Glycerol exchange (EX_glyc_e)
   Glycerol <=>  (extracellular space)

187. Glycolate exchange (EX_glyclt_e)
   Glycolate <=>  (extracellular space)

188. GMP exchange (EX_gmp_e)
   GMP <=>  (extracellular space)

189. Guanosine exchange (EX_gsn_e)
   Guanosine <=>  (extracellular space)

190. Reduced glutathione exchange (EX_gthrd_e)
   Reduced glutathione <=>  (extracellular space)

191. GTP exchange (EX_gtp_e)
   GTP <=>  (extracellular space)

192. Guanine exchange (EX_gua_e)
   Guanine <=>  (extracellular space)

193. H2 exchange (EX_h2_e)
   Hydrogen <=>  (extracellular space)

194. Hydrogen peroxide exchange (EX_h2o2_e)
   Hydrogen peroxide <=>  (extracellular space)

195. H2O exchange (EX_h2o_e)
   H2O <=>  (extracellular space)

196. Hydrogen sulfide exchange (EX_h2s_e)
   Hydrogen sulfide <=>  (extracellular space)

197. H+ exchange (EX_h_e)
   H+ <=>  (extracellular space)

198. Hexadecanoate (n-C16:0) exchange (EX_hdca_e)
   Hexadecanoate (n-C16:0) <=>  (extracellular space)

199. Hexadecenoate (n-C16:1) exchange (EX_hdcea_e)
   Hexadecenoate (n-C16:1) <=>  (extracellular space)

200. L-Histidine exchange (EX_his__L_e)
   L-Histidine <=>  (extracellular space)

201. L-Homoserine exchange (EX_hom__L_e)
   L-Homoserine <=>  (extracellular space)

202. Hydroquinone exchange (EX_hqn_e)
   Hydroquinone <=>  (extracellular space)

203. Hexanoate (n-C6:0) exchange (EX_hxa_e)
   Hexanoate (n-C6:0) <=>  (extracellular space)

204. Hypoxanthine exchange (EX_hxan_e)
   Hypoxanthine <=>  (extracellular space)

205. Isocitrate exchange (EX_icit_e)
   Isocitrate <=>  (extracellular space)

206. L-Idonate exchange (EX_idon__L_e)
   L-Idonate <=>  (extracellular space)

207. L-Isoleucine exchange (EX_ile__L_e)
   L-Isoleucine <=>  (extracellular space)

208. IMP exchange (EX_imp_e)
   IMP <=>  (extracellular space)

209. Indole exchange (EX_indole_e)
   Indole <=>  (extracellular space)

210. Myo-Inositol exchange (EX_inost_e)
   Myo-Inositol <=>  (extracellular space)

211. Inosine exchange (EX_ins_e)
   Inosine <=>  (extracellular space)

212. Isethionic acid exchange (EX_isetac_e)
   Isethionic acid <=>  (extracellular space)

213. EX_istfrnB_e
   Iron bound extracellular staphyloferrin B <=>  (extracellular space)

214. K+ exchange (EX_k_e)
   Potassium <=>  (extracellular space)

215. D-lactate exchange (EX_lac__D_e)
   D-Lactate <=>  (extracellular space)

216. L-Lactate exchange (EX_lac__L_e)
   L-Lactate <=>  (extracellular space)

217. Lactose exchange (EX_lcts_e)
   Lactose <=>  (extracellular space)

218. L-Leucine exchange (EX_leu__L_e)
   L-Leucine <=>  (extracellular space)

219. Lipoate exchange (EX_lipoate_e)
   Lipoate <=>  (extracellular space)

220. L-Lysine exchange (EX_lys__L_e)
   L-Lysine <=>  (extracellular space)

221. L-Lyxose exchange (EX_lyx__L_e)
   L-Lyxose <=>  (extracellular space)

222. D-Malate exchange (EX_mal__D_e)
   D-Malate <=>  (extracellular space)

223. L-Malate exchange (EX_mal__L_e)
   L-Malate <=>  (extracellular space)

224. Maltose exchange (EX_malt_e)
   Maltose <=>  (extracellular space)

225. EX malthp LPAREN e RPAREN (EX_malthp_e)
   Maltoheptaose <=>  (extracellular space)

226. Maltohexaose exchange (EX_malthx_e)
   Maltohexaose <=>  (extracellular space)

227. Maltopentaose exchange (EX_maltpt_e)
   Maltopentaose <=>  (extracellular space)

228. Maltotriose exchange (EX_malttr_e)
   Maltotriose <=>  (extracellular space)

229. Maltotetraose exchange (EX_maltttr_e)
   Maltotetraose <=>  (extracellular space)

230. D-Mannose 6-phosphate exchange (EX_man6p_e)
   D-Mannose 6-phosphate <=>  (extracellular space)

231. D-Mannose exchange (EX_man_e)
   D-Mannose <=>  (extracellular space)

232. 2(alpha-D-Mannosyl)-D-glycerate exchange (EX_manglyc_e)
   2(alpha-D-Mannosyl)-D-glycerate <=>  (extracellular space)

233. Melibiose exchange (EX_melib_e)
   Melibiose <=>  (extracellular space)

234. Methanol exchange (EX_meoh_e)
   Methanol <=>  (extracellular space)

235. D-Methionine exchange (EX_met__D_e)
   D-Methionine <=>  (extracellular space)

236. L-Methionine exchange (EX_met__L_e)
   L-Methionine <=>  (extracellular space)

237. 1-O-methyl-Beta-D-glucuronate exchange (EX_metglcur_e)
   1-O-methyl-Beta-D-glucuronate <=>  (extracellular space)

238. L-methionine-R-sulfoxide exchange (EX_metsox_R__L_e)
   L-methionine-R-sulfoxide <=>  (extracellular space)

239. L-Methionine S-oxide exchange (EX_metsox_S__L_e)
   L-Methionine Sulfoxide <=>  (extracellular space)

240. Mg exchange (EX_mg2_e)
   Magnesium <=>  (extracellular space)

241. Myo-Inositol hexakisphosphate exchange (EX_minohp_e)
   Myo-Inositol hexakisphosphate <=>  (extracellular space)

242. Mn2+ exchange (EX_mn2_e)
   Manganese <=>  (extracellular space)

243. D-Mannitol exchange (EX_mnl_e)
   D-Mannitol <=>  (extracellular space)

244. Molybdate exchange (EX_mobd_e)
   Molybdate <=>  (extracellular space)

245. Methanesulfonate exchange (EX_mso3_e)
   Methanesulfonate <=>  (extracellular space)

246. (2R,4S)-2-methyl-2,3,3,4-tetrahydroxytetrahydrofuran exchange (EX_mththf_e)
   (2R,4S)-2-methyl-2,3,3,4-tetrahydroxytetrahydrofuran <=>  (extracellular space)

247. Nitrous oxide exchange (EX_n2o_e)
   Nitrous oxide <=>  (extracellular space)

248. Nicotinate exchange (EX_nac_e)
   Nicotinate <=>  (extracellular space)

249. Nicotinamide exchange (EX_ncam_e)
   Nicotinamide <=>  (extracellular space)

250. Ammonia exchange (EX_nh4_e)
   Ammonium <=>  (extracellular space)

251. NMN exchange (EX_nmn_e)
   NMN <=>  (extracellular space)

252. Nitrite exchange (EX_no2_e)
   Nitrite <=>  (extracellular space)

253. Nitrate exchange (EX_no3_e)
   Nitrate <=>  (extracellular space)

254. Nitric oxide exchange (EX_no_e)
   Nitric oxide <=>  (extracellular space)

255. O2 exchange (EX_o2_e)
   O2 <=>  (extracellular space)

256. Superoxide anion exchange (EX_o2s_e)
   Superoxide anion <=>  (extracellular space)

257. Oxaloacetate exchange (EX_oaa_e), EC 5.3.2.2
   Oxaloacetate <=>  (extracellular space)

258. Octadecanoate (n-C18:0) exchange (EX_ocdca_e)
   Octadecanoate (n-C18:0) <=>  (extracellular space)

259. Octadecenoate (n-C18:1) exchange (EX_ocdcea_e)
   Octadecenoate (n-C18:1) <=>  (extracellular space)

260. Octanoate (n-C8:0) exchange (EX_octa_e)
   Octanoate (n-C8:0) <=>  (extracellular space)

261. Ornithine exchange (EX_orn__L_e)
   L Ornithine <=>  (extracellular space)

262. Ornithine exchange (EX_orn_e)
   Ornithine <=>  (extracellular space)

263. Orotate exchange (EX_orot_e)
   Orotate <=>  (extracellular space)

264. Oxalate exchange (EX_oxa_e)
   Oxalate <=>  (extracellular space)

265. Phenylacetic acid exchange (EX_pac_e)
   Phenylacetic acid <=>  (extracellular space)

266. Phenylacetaldehyde exchange (EX_pacald_e)
   Phenylacetaldehyde <=>  (extracellular space)

267. Phenethylamine exchange (EX_peamn_e)
   Phenethylamine <=>  (extracellular space)

268. Penicillin G exchange (EX_peng_e)
   Penicillin G C16H18N2O4S <=>  (extracellular space)

269. L-Phenylalanine exchange (EX_phe__L_e)
   L-Phenylalanine <=>  (extracellular space)

270. Phosphate exchange (EX_pi_e)
   Phosphate <=>  (extracellular space)

271. (R)-Pantothenate exchange (EX_pnto__R_e)
   (R)-Pantothenate <=>  (extracellular space)

272. Propionate exchange (EX_ppa_e)
   Propionate (n-C3:0) <=>  (extracellular space)

273. Propanal exchange (EX_ppal_e)
   Propanal <=>  (extracellular space)

274. Phenylpropanoate exchange (EX_pppn_e)
   Phenylpropanoate <=>  (extracellular space)

275. Phosphonate exchange (EX_ppt_e)
   Phosphonate <=>  (extracellular space)

276. L-Proline exchange (EX_pro__L_e)
   L-Proline <=>  (extracellular space)

277. L-Prolinylglycine exchange (EX_progly_e)
   L-Prolinylglycine <=>  (extracellular space)

278. Psicoselysine exchange (EX_psclys_e)
   Psicoselysine <=>  (extracellular space)

279. O-Phospho-L-serine exchange (EX_pser__L_e)
   O-Phospho-L-serine <=>  (extracellular space)

280. EX_psuri_e
   Pseudouridine <=>  (extracellular space)

281. Putrescine exchange (EX_ptrc_e)
   Putrescine <=>  (extracellular space)

282. Pyridoxamine exchange (EX_pydam_e)
   Pyridoxamine <=>  (extracellular space)

283. Pyridoxal exchange (EX_pydx_e)
   Pyridoxal <=>  (extracellular space)

284. Pyoverdine  P putida specific  exchange (EX_pyovd_kt_e)
   Pyoverdine P putida specific <=>  (extracellular space)

285. Pyruvate exchange (EX_pyr_e)
   Pyruvate <=>  (extracellular space)

286. Quinate exchange (EX_quin_e)
   Quinate <=>  (extracellular space)

287. Alpha-D-Ribose 5-phosphate exchange (EX_r5p_e)
   Alpha-D-Ribose 5-phosphate <=>  (extracellular space)

288. Raffinose exchange (EX_raffin_e)
   Raffinose <=>  (extracellular space)

289. D-Ribose exchange (EX_rib__D_e)
   D-Ribose <=>  (extracellular space)

290. Riboflavin exchange (EX_ribflv_e)
   Riboflavin C17H20N4O6 <=>  (extracellular space)

291. L-Rhamnose exchange (EX_rmn_e)
   L-Rhamnose <=>  (extracellular space)

292. N-Ribosylnicotinamide Exchange (EX_rnam_e)
   N Ribosylnicotinamide <=>  (extracellular space)

293. EX s LPAREN e RPAREN (EX_s_e)
   Sulfur <=>  (extracellular space)

294. Salmochelin-S2-Fe-III Exchange (EX_salchs2fe_e)
   Salmochelin-S2-Fe-III <=>  (extracellular space)

295. Salmochelin S4 exchange (EX_salchs4_e)
   Salmochelin-S4 <=>  (extracellular space)

296. Salmochelin S4 Fe III exchange (EX_salchs4fe_e)
   Salmochelin-S4-Fe-III <=>  (extracellular space)

297. Salmochelin SX exchange (EX_salchsx_e)
   Salmochelin-SX <=>  (extracellular space)

298. D-Sorbitol exchange (EX_sbt__D_e)
   D-Sorbitol <=>  (extracellular space)

299. Selenate exchange (EX_sel_e)
   Selenate <=>  (extracellular space)

300. D-Serine exchange (EX_ser__D_e)
   D-Serine <=>  (extracellular space)

301. L-Serine exchange (EX_ser__L_e)
   L-Serine <=>  (extracellular space)

302. Shikimate exchange (EX_skm_e)
   Shikimate <=>  (extracellular space)

303. Selenite exchange (EX_slnt_e)
   Selenite <=>  (extracellular space)

304. Sulfite exchange (EX_so3_e)
   Sulfite <=>  (extracellular space)

305. Sulfate exchange (EX_so4_e)
   Sulfate <=>  (extracellular space)

306. Spermidine exchange (EX_spmd_e)
   Spermidine <=>  (extracellular space)

307. EX_stfrnB_e
   Staphyloferrin B <=>  (extracellular space)

308. Succinate exchange (EX_succ_e)
   Succinate <=>  (extracellular space)

309. Sucrose exchange (EX_sucr_e)
   Sucrose <=>  (extracellular space)

310. Sulfoacetate exchange (EX_sulfac_e)
   Sulfoacetate <=>  (extracellular space)

311. D Tagatose exchange (EX_tag__D_e)
   D-Tagatose <=>  (extracellular space)

312. D-tartrate exchange (EX_tartr__D_e)
   D-tartrate <=>  (extracellular space)

313. L-tartrate exchange (EX_tartr__L_e)
   L-tartrate <=>  (extracellular space)

314. Taurine exchange (EX_taur_e)
   Taurine <=>  (extracellular space)

315. Thiocyanate exchange (EX_tcynt_e)
   Thiocyanate <=>  (extracellular space)

316. Tetrathionate exchange (EX_tet_e)
   Tetrathionate <=>  (extracellular space)

317. EX_tgt_e
   Tagatose <=>  (extracellular space)

318. Thiamin exchange (EX_thm_e)
   Thiamin <=>  (extracellular space)

319. L-Threonine exchange (EX_thr__L_e)
   L-Threonine <=>  (extracellular space)

320. L-Threonine O-3-phosphate exchange (EX_thrp_e)
   L-Threonine O-3-phosphate <=>  (extracellular space)

321. Thymine exchange (EX_thym_e)
   Thymine <=>  (extracellular space)

322. Thymidine exchange (EX_thymd_e)
   Thymidine <=>  (extracellular space)

323. Trimethylamine exchange (EX_tma_e)
   Trimethylamine <=>  (extracellular space)

324. Trimethylamine N-oxide exchange (EX_tmao_e)
   Trimethylamine N-oxide <=>  (extracellular space)

325. EX tol LPAREN e RPAREN (EX_tol_e)
   Toluene <=>  (extracellular space)

326. Trehalose exchange (EX_tre_e)
   Trehalose <=>  (extracellular space)

327. L-Tryptophan exchange (EX_trp__L_e)
   L-Tryptophan <=>  (extracellular space)

328. Thiosulfate exchange (EX_tsul_e)
   Thiosulfate <=>  (extracellular space)

329. Tetradecanoate (n-C14:0) exchange (EX_ttdca_e)
   Tetradecanoate (n-C14:0) <=>  (extracellular space)

330. Tetradecenoate (n-C14:1) exchange (EX_ttdcea_e)
   Tetradecenoate (n-C14:1) <=>  (extracellular space)

331. Trithionate Exchange (EX_tton_e)
   Trithionate <=>  (extracellular space)

332. Tyramine exchange (EX_tym_e)
   Tyramine <=>  (extracellular space)

333. L-Tyrosine exchange (EX_tyr__L_e)
   L-Tyrosine <=>  (extracellular space)

334. Phosphotyrosine exchange (EX_tyrp_e)
   Phosphotyrosine <=>  (extracellular space)

335. UDP-N-acetyl-D-glucosamine exchange (EX_uacgam_e)
   UDP-N-acetyl-D-glucosamine <=>  (extracellular space)

336. UDP-N-acetyl-D-galactosamine exchange (EX_udpacgal_e)
   UDP-N-acetyl-D-galactosamine <=>  (extracellular space)

337. UDPglucose exchange (EX_udpg_e)
   UDPglucose <=>  (extracellular space)

338. UDPgalactose exchange (EX_udpgal_e)
   UDPgalactose <=>  (extracellular space)

339. UDP-D-glucuronate exchange (EX_udpglcur_e)
   UDP-D-glucuronate <=>  (extracellular space)

340. UMP exchange (EX_ump_e)
   UMP <=>  (extracellular space)

341. Uracil exchange (EX_ura_e)
   Uracil <=>  (extracellular space)

342. Urate exchange (EX_urate_e)
   Urate <=>  (extracellular space)

343. Urea exchange (EX_urea_e)
   Urea <=>  (extracellular space)

344. Uridine exchange (EX_uri_e)
   Uridine <=>  (extracellular space)

345. L-Valine exchange (EX_val__L_e)
   L-Valine <=>  (extracellular space)

346. Xanthine exchange (EX_xan_e)
   Xanthine <=>  (extracellular space)

347. Xanthosine 5'-phosphate exchange (EX_xmp_e)
   Xanthosine 5'-phosphate <=>  (extracellular space)

348. Xanthosine exchange (EX_xtsn_e)
   Xanthosine <=>  (extracellular space)

349. D-Xylose exchange (EX_xyl__D_e)
   D-Xylose <=>  (extracellular space)

350. L-Xylulose exchange (EX_xylu__L_e)
   L-Xylulose <=>  (extracellular space)

351. Zinc exchange (EX_zn2_e)
   Zinc <=>  (extracellular space)

352. Biomass reaction (Growth)
   0.000223 10-Formyltetrahydrofolate + 0.513689 L-Alanine + 0.000223 S-Adenosyl-L-methionine + 0.295792 L-Arginine + 0.241055 L-Asparagine + 0.241055 L-Aspartate + 54.1248 ATP + 0.005205 Calcium + 0.005205 Chloride + 0.000576 CoA + 0.0001 Co2+ + 0.133508 CTP + 0.000709 Copper + 0.09158 L-Cysteine + 0.026166 DATP + 0.027017 DCTP + 0.027017 DGTP + 0.026166 DTTP + 0.000223 FAD + 0.006715 Fe2+ + 0.007808 Iron (Fe3+) + 0.26316 L-Glutamine + 0.26316 L-Glutamate + 0.612638 Glycine + 0.215096 GTP + 48.6015 H2O + 0.094738 L-Histidine + 0.290529 L-Isoleucine + 0.195193 Potassium + 0.450531 L-Leucine + 0.343161 L-Lysine + 0.153686 L-Methionine + 0.008675 Magnesium + 0.000223 5,10-Methylenetetrahydrofolate + 0.000691 Manganese + 0.0001 Menaquinol 8 + 0.001831 NAD+ + 0.000447 NADP+ + 0.185265 L-Phenylalanine + 0.221055 L-Proline + 0.000223 Pyridoxal 5'-phosphate + 0.000223 Riboflavin C17H20N4O6 + 0.215792 L-Serine + 0.004338 Sulfate + 0.000223 5,6,7,8-Tetrahydrofolate + 0.000223 Thiamine diphosphate + 0.253687 L-Threonine + 0.056843 L-Tryptophan + 0.137896 L-Tyrosine + 0.1 Undecaprenyl-diphospho-N-acetylmuramoyl-(N-acetylglucosamine)-L-ala-D-glu-meso-2,6-diaminopimeloyl-D-ala-D-ala + 0.144104 UTP + 0.423162 L-Valine + 0.000341 Zinc => 53.95 ADP + 53.95 H+ + 53.9457 Phosphate + 0.773903 Diphosphate  (cytosol)